Galactose metabolism in Lactobacillus jensenii 1153
Subsystem of Lactobacillus jensenii 1153 (Tjmoutinho/Lactobacillus), a genome-scale metabolic model of Lactobacillus jensenii 1153. It holds 10 reactions and 13 genes.
The model file names no subsystems; reactions are grouped by the subsystem or pathway that their identifiers have in BiGG, VMH, KEGG or MetaCyc, so a group may be only a fragment of its pathway.

reaction | equation | compartment | EC | gene rule | PMID
UTP:D-Tagatose 6-phosphate 1-phosphotransferase | UTP + D-Tagatose 6-phosphate ⇌ UDP + H+ + D-Tagatose 1,6-biphosphate | cytosol | 2.7.1.11 | 440497_._10_._peg_._839 or 440497_._10_._peg_._840 | -
CTP:D-Tagatose 6-phosphate 1-phosphotransferase | CTP + D-Tagatose 6-phosphate ⇌ H+ + CDP + D-Tagatose 1,6-biphosphate | cytosol | 2.7.1.11 | 440497_._10_._peg_._839 or 440497_._10_._peg_._840 | -
ATP:D-tagatose-6-phosphate 1-phosphotransferase | ATP + D-Tagatose 6-phosphate ⇌ ADP + H+ + D-Tagatose 1,6-biphosphate | cytosol | 2.7.1.11, 2.7.1.144, 2.7.1.56 | 440497_._10_._peg_._406 or 440497_._10_._peg_._533 or (440497_._10_._peg_._839 or 440497_._10_._peg_._840) or 440497_._10_._peg_._1152 | -
ITP:D-Tagatose 6-phosphate 1-phosphotransferase | ITP + D-Tagatose 6-phosphate ⇌ H+ + IDP + D-Tagatose 1,6-biphosphate | cytosol | 2.7.1.11 | 440497_._10_._peg_._839 or 440497_._10_._peg_._840 | -
UDPglucose 4-epimerase | UDP-glucose ⇌ UDP-galactose | cytosol | 5.1.3.2 | 440497_._10_._peg_._1153 or 440497_._10_._peg_._862 | -
UDP-D-galactopyranose furanomutase | UDP-galactose ⇌ UDP-D-galacto-1,4-furanose | cytosol | 5.4.99.9 | 440497_._10_._peg_._497 | -
UTP:alpha-D-galactose-1-phosphate uridylyltransferase | UTP + D-Galactose 1-phosphate ⇌ PPi + UDP-galactose | cytosol | 2.7.7.10 | 440497_._10_._peg_._1117 or 440497_._10_._peg_._1154 or 440497_._10_._peg_._768 | -
sucrose glucohydrolase | H2O + Sucrose → D-Glucose + D-Fructose | cytosol | 3.2.1.10, 3.2.1.20, 3.2.1.48 | 440497_._10_._peg_._880 | -
Lactose 6-phosphate 6-phosphogalactohydrolase | H2O + Lactose-6-phosphate → beta-D-Glucose + 6-Phospho-D-galactose | cytosol | 3.2.1.85 | 440497_._10_._peg_._1537 | -
ATP:D-galactose 1-phosphotransferase | ATP + Galactose ⇌ ADP + H+ + D-Galactose 1-phosphate | cytosol | 2.7.1.6 | 440497_._10_._peg_._1152 | -

Genes: 440497_._10_._peg_._839, 440497_._10_._peg_._840, 440497_._10_._peg_._406, 440497_._10_._peg_._533, 440497_._10_._peg_._1152, 440497_._10_._peg_._1153, 440497_._10_._peg_._862, 440497_._10_._peg_._880, 440497_._10_._peg_._497, 440497_._10_._peg_._1117, 440497_._10_._peg_._1154, 440497_._10_._peg_._768, 440497_._10_._peg_._1537